2702.437 (emmamglass/bacterialvaginosis_interactions): Valine, leucine and isoleucine biosynthesis
Organism: Gardnerella vaginalis
3 reactions and 3 genes.
The model file names no subsystems; reactions are grouped by the subsystem or pathway that their identifiers have in BiGG, VMH, KEGG or MetaCyc, so a group may be only a fragment of its pathway.
Identifiers like gvh:HMPREF9231_0674 are KEGG genes, often of other species, which seem to stand in for this genome's matching genes.

1. Acetolactate Synthase, EC 2.2.1.6
   Pyruvate + H+ + 2-Oxobutyrate <=> CO2 + 2-Aceto-2-hydroxybutanoate  (cytosol)
   Genes: gvh:HMPREF9231_0674

2. (S)-2-acetolactate pyruvate-lyase (carboxylating), EC 2.2.1.6, 4.1.3.18
   2 Pyruvate + H+ => CO2 + (2S)-2-hydroxy-2-methyl-3-oxobutanoate  (cytosol)
   Genes: gvh:HMPREF9231_0674

3. Valine--Pyruvate Aminotransferase, EC 2.6.1.66
   Pyruvate + L-Valine <=> L-Alanine + 3-Methyl-2-oxobutanoate  (cytosol)
   Genes: gvg:HMPREF0421_20798 or gvh:HMPREF9231_0108